YL45 (AGStecher/OMM12-Resource): D-phenylglycine degradation
Organism: Turicimonas muris
6 reactions and 1 gene.

1. 4-hydroxybenzaldehyde:NAD+ oxidoreductase, EC 1.2.1.28
   H2O + NAD + p-Hydroxybenzaldehyde ⇌ 2 H+ + NADH + 4-Hydroxybenzoate  (cytosol)
   Genes: QQQ96963_1

2. Benzaldehyde:NAD+ oxidoreductase, EC 1.2.1.28
   H2O + NAD + Benzaldehyde ⇌ 2 H+ + NADH + Benzoate  (cytosol)
   Genes: QQQ96963_1

3. p-Methylbenzaldehyde:NADP+ oxidoreductase, EC 1.2.1.7
   H2O + NADP + p-Tolualdehyde ⇌ 2 H+ + NADPH + Toluate  (cytosol)
   Genes: QQQ96963_1

4. rxn03934, EC 1.2.1.7
   H2O + NADP + o-Tolualdehyde ⇌ 2 H+ + NADPH + o-Toluate  (cytosol)
   Genes: QQQ96963_1

5. rxn03935, EC 1.2.1.7
   H2O + NADP + m-Tolualdehyde ⇌ 2 H+ + NADPH + m-toluate  (cytosol)
   Genes: QQQ96963_1

6. 3-hydroxybenzaldehyde:NAD+ oxidoreductase, EC 1.2.1.28
   H2O + NAD + 3-Hydroxybenzaldehyde ⇌ 2 H+ + NADH + 3-Hydroxybenzoate  (cytosol)
   Genes: QQQ96963_1